AGORA2 Acinetobacter baumannii ABNIH3: Biotin metabolism
Organism: Acinetobacter baumannii ABNIH3
15 reactions and 8 genes.

1. 8-amino-7-oxononanoate synthase, EC 2.3.1.47
   L-alanine + H+ + Pimeloyl-CoA ⇌ 8-Amino-7-oxononanoate + CO2 + CoA  (cytosol)

2. adenosylmethionine-8-amino-7-oxononanoate transaminase, EC 2.6.1.62
   8-Amino-7-oxononanoate + S-Adenosyl-L-methionine ⇌ S-Adenosyl-4-methylthio-2-oxobutanoate + 7,8-Diaminononanoate  (cytosol)
   Genes: 992404.3.545.peg

3. dethiobiotin synthase, EC 6.3.3.3
   ATP + CO2 + 7,8-Diaminononanoate → ADP + Dethiobiotin + 3 H+ + phosphate  (cytosol)
   Genes: 992404.3.548.peg

4. Biotin synthase, EC 2.8.1.6
   S-Adenosyl-L-methionine + Dethiobiotin + Sulfur → Biotin + 5-Deoxyadenosine + H+ + L-methionine  (cytosol)
   Genes: 992404.3.2050.peg

5. biotin-carboxyl-carrier-protein:carbon-dioxide ligase (ADP-forming)
   Holocarboxylase (biotin covalent bound to Lys residue of apoC) + ATP + Bicarbonate → ADP + Carboxybiotin-carboxyl-carrier protein + H+ + phosphate  (cytosol)
   Genes: (ABNIH3_RS28965 or ABNIH3_RS33335) and unknown genes and (ABNIH3_RS28970 or ABNIH3_RS33335)

6. Malonyl-CoA methyltransferase BioC, EC 2.1.1.197
   S-Adenosyl-L-methionine + Malonyl-CoA → S-Adenosyl-L-homocysteine + Malonyl-CoA methyl ester  (cytosol)

7. Malonyl-CoA condensation catalyzed by FabH
   H+ + Malonyl-[acyl-carrier protein] + Malonyl-CoA methyl ester → 3-ketoglutaryl-ACP methyl ester + CO2 + CoA  (cytosol)

8. 3-ketoacyl-ACP-reductase (FabG)
   3-ketoglutaryl-ACP methyl ester + H+ + NADPH → 3-hydroxyglutaryl-ACP methyl ester + NADP+  (cytosol)

9. 3-hydroxyacyl-ACP-dehydratase (FabZ)
   3-hydroxyglutaryl-ACP methyl ester → Enoylglutaryl-ACP methyl ester + H2O  (cytosol)

10. Enoyl-ACP-reductase (FabI)
   Enoylglutaryl-ACP methyl ester + H+ + NADPH → Glutaryl-ACP methyl ester + NADP+  (cytosol)

11. Glutaryl-ACP condensation catalyzed by FabB or FabF
   Glutaryl-ACP methyl ester + H+ + Malonyl-[acyl-carrier protein] → 3-ketopimeloyl-ACP methyl ester + acyl carrier protein + CO2  (cytosol)

12. 3-ketoacyl-ACP-reductase (FabG)
   3-ketopimeloyl-ACP methyl ester + H+ + NADPH → 3-hydroxypimeloyl-ACP methyl ester + NADP+  (cytosol)

13. 3-hydroxyacyl-ACP-dehydratase (FabZ)
   3-hydroxypimeloyl-ACP methyl ester → Enoylpimeloyl-ACP methyl ester + H2O  (cytosol)

14. Enoyl-ACP-reductase (FabI)
   Enoylpimeloyl-ACP methyl ester + H+ + NADPH → NADP+ + Pimeloyl-ACP methyl ester  (cytosol)

15. Cleavage of ester from pimeloyl-ACP methyl ester (BioH), EC 3.1.1.85
   H2O + Pimeloyl-ACP methyl ester → H+ + methanol + Pimeloyl-ACP  (cytosol)
   Genes: 992404.3.544_5.peg or 992404.3.887_5.peg